One subsystem of AGORA2 Staphylococcus aureus M1216, a genome-scale metabolic model of Staphylococcus aureus M1216, version 2.01: 123 reactions and 10 genes.

1. 2-methylpropionyl-ACPmalonyl-[acyl-carrier-protein] C-acyltransferase (decarboxylating), EC 2.3.1.41
   2-methylpropionyl-ACP,isobutyryl-ACP + H+ + Malonyl-[acyl-carrier protein] -> 4-methyl-3-oxo-pentanoyl-ACP + acyl carrier protein + CO2  (cytosol)
   Genes: U79_RS05895 and U79_RS05890

2. 4-methyl-3-oxo-pentanoyl-ACPNADP+ oxidoreductase, EC 1.1.1.100
   4-methyl-3-oxo-pentanoyl-ACP + H+ + NADPH <-> 4-methyl-3-hydroxy-pentanoyl-ACP + NADP+  (cytosol)
   Genes: U79_RS07105

3. 3-methylbutanoyl-ACPmalonyl-[acyl-carrier-protein] C-acyltransferase (decarboxylating), EC 2.3.1.41
   3-methylbutanoyl-ACP,isovaleryl-ACP + H+ + Malonyl-[acyl-carrier protein] -> 5-methyl-3-oxo-hexanoyl-ACP + acyl carrier protein + CO2  (cytosol)
   Genes: U79_RS05890 and U79_RS05895

4. 5-methyl-3-oxo-hexanoyl-ACPNADP+ oxidoreductase, EC 1.1.1.100
   5-methyl-3-oxo-hexanoyl-ACP + H+ + NADPH <-> 5-methyl-3-hydroxy-hexanoyl-ACP + NADP+  (cytosol)
   Genes: U79_RS07105

5. 5-methyl-3-hydroxy-hexanoyl-ACP hydro-lyase, EC 4.2.1.59
   5-methyl-3-hydroxy-hexanoyl-ACP -> 5-methyl-trans-hex-2-enoyl-ACP + H2O  (cytosol)

6. 5-methyl-trans-hex-2-enoyl-ACPNAD+ oxidoreductase (A-specific), EC 1.3.1.9
   5-methyl-trans-hex-2-enoyl-ACP + H+ + NADH -> 5-methyl-hexanoyl-ACP + NAD+  (cytosol)
   Genes: U79_RS06025

7. 5-methyl-hexanoyl-ACPmalonyl-[acyl-carrier-protein] C-acyltransferase (decarboxylating), EC 2.3.1.41
   5-methyl-hexanoyl-ACP + H+ + Malonyl-[acyl-carrier protein] -> 7-methyl-3-oxo-octanoyl-ACP + acyl carrier protein + CO2  (cytosol)
   Genes: U79_RS05895 and U79_RS05890

8. 7-methyl-3-oxo-octanoyl-ACPNADP+ oxidoreductase, EC 1.1.1.100
   7-methyl-3-oxo-octanoyl-ACP + H+ + NADPH <-> 7-methyl-3-hydroxy-octanoyl-ACP + NADP+  (cytosol)
   Genes: U79_RS07105

9. 7-methyl-3-hydroxy-octanoyl-ACP hydro-lyase, EC 4.2.1.59
   7-methyl-3-hydroxy-octanoyl-ACP -> 7-methyl-trans-oct-2-enoyl-ACP + H2O  (cytosol)

10. 7-methyl-trans-oct-2-enoyl-ACPNAD+ oxidoreductase (A-specific), EC 1.3.1.9
   7-methyl-trans-oct-2-enoyl-ACP + H+ + NADH -> 7-methyl-octanoyl-ACP + NAD+  (cytosol)
   Genes: U79_RS06025

11. 7-methyl-octanoyl-ACPmalonyl-[acyl-carrier-protein] C-acyltransferase (decarboxylating), EC 2.3.1.41
   7-methyl-octanoyl-ACP + H+ + Malonyl-[acyl-carrier protein] -> 9-methyl-3-oxo-decanoyl-ACP + acyl carrier protein + CO2  (cytosol)
   Genes: U79_RS05890 and U79_RS05895

12. 9-methyl-3-oxo-decanoyl-ACPNADP+ oxidoreductase, EC 1.1.1.100
   9-methyl-3-oxo-decanoyl-ACP + H+ + NADPH <-> 9-methyl-3-hydroxy-decanoyl-ACP + NADP+  (cytosol)
   Genes: U79_RS07105

13. 9-methyl-3-hydroxy-decanoyl-ACP hydro-lyase, EC 4.2.1.59
   9-methyl-3-hydroxy-decanoyl-ACP -> 9-methyl-trans-dec-2-enoyl-ACP + H2O  (cytosol)

14. 9-methyl-trans-dec-2-enoyl-ACPNAD+ oxidoreductase (A-specific), EC 1.3.1.9
   9-methyl-trans-dec-2-enoyl-ACP + H+ + NADH -> 9-methyl-decanoyl-ACP + NAD+  (cytosol)
   Genes: U79_RS06025

15. 9-methyl-decanoyl-ACPmalonyl-[acyl-carrier-protein] C-acyltransferase (decarboxylating), EC 2.3.1.41
   9-methyl-decanoyl-ACP + H+ + Malonyl-[acyl-carrier protein] -> 11-methyl-3-oxo-dodecanoyl-ACP + acyl carrier protein + CO2  (cytosol)
   Genes: U79_RS05890 and U79_RS05895

16. 11-methyl-3-oxo-dodecanoyl-ACPNADP+ oxidoreductase, EC 1.1.1.100
   11-methyl-3-oxo-dodecanoyl-ACP + H+ + NADPH <-> 11-methyl-3-hydroxy-dodecanoyl-ACP + NADP+  (cytosol)
   Genes: U79_RS07105

17. 11-methyl-3-hydroxy-dodecanoyl-ACP hydro-lyase, EC 4.2.1.59
   11-methyl-3-hydroxy-dodecanoyl-ACP -> 11-methyl-trans-dodec-2-enoyl-ACP + H2O  (cytosol)

18. 11-methyl-trans-dodec-2-enoyl-ACPNAD+ oxidoreductase (A-specific), EC 1.3.1.9
   11-methyl-trans-dodec-2-enoyl-ACP + H+ + NADH -> 11-methyl-dodecanoyl-ACP + NAD+  (cytosol)
   Genes: U79_RS06025

19. 11-methyl-dodecanoyl-ACPmalonyl-[acyl-carrier-protein] C-acyltransferase (decarboxylating), EC 2.3.1.41
   11-methyl-dodecanoyl-ACP + H+ + Malonyl-[acyl-carrier protein] -> 13-methyl-3-oxo-tetra-decanoyl-ACP + acyl carrier protein + CO2  (cytosol)
   Genes: U79_RS05890 and U79_RS05895

20. 13-methyl-3-oxo-tetra-decanoyl-ACPNADP+ oxidoreductase, EC 1.1.1.100
   13-methyl-3-oxo-tetra-decanoyl-ACP + H+ + NADPH <-> 13-methyl-3-hydroxy-tetra-decanoyl-ACP + NADP+  (cytosol)
   Genes: U79_RS07105

21. 13-methyl-3-hydroxy-tetra-decanoyl-ACP hydro-lyase, EC 4.2.1.59
   13-methyl-3-hydroxy-tetra-decanoyl-ACP -> 13-methyl-trans-tetra-dec-2-enoyl-ACP + H2O  (cytosol)

22. 13-methyl-trans-tetra-dec-2-enoyl-ACPNAD+ oxidoreductase (A-specific), EC 1.3.1.9
   13-methyl-trans-tetra-dec-2-enoyl-ACP + H+ + NADH -> 13-methyl-tetra-decanoyl-ACP + NAD+  (cytosol)
   Genes: U79_RS06025

23. 13-methyl-tetra-decanoyl-ACPmalonyl-[acyl-carrier-protein] C-acyltransferase (decarboxylating), EC 2.3.1.41
   13-methyl-tetra-decanoyl-ACP + H+ + Malonyl-[acyl-carrier protein] -> 15-methyl-3-oxo-hexa-decanoyl-ACP + acyl carrier protein + CO2  (cytosol)
   Genes: U79_RS05890 and U79_RS05895

24. 15-methyl-3-oxo-hexa-decanoyl-ACPNADP+ oxidoreductase, EC 1.1.1.100
   15-methyl-3-oxo-hexa-decanoyl-ACP + H+ + NADPH <-> 15-methyl-3-hydroxy-hexa-decanoyl-ACP + NADP+  (cytosol)
   Genes: U79_RS07105

25. 15-methyl-3-hydroxy-hexa-decanoyl-ACP hydro-lyase, EC 4.2.1.59
   15-methyl-3-hydroxy-hexa-decanoyl-ACP -> 15-methyl-trans-hexa-dec-2-enoyl-ACP + H2O  (cytosol)

26. 15-methyl-trans-hexa-dec-2-enoyl-ACPNAD+ oxidoreductase (A-specific), EC 1.3.1.9
   15-methyl-trans-hexa-dec-2-enoyl-ACP + H+ + NADH -> 15-methyl-hexa-decanoyl-ACP + NAD+  (cytosol)
   Genes: U79_RS06025

27. 4-methyl-3-oxo-hexanoyl-ACPmalonyl-[acyl-carrier-protein] C-acyltransferase (decarboxylating), EC 2.3.1.41
   2-methylbutanoyl-ACP,2-methylbutyryl-ACP + H+ + Malonyl-[acyl-carrier protein] -> 4-methyl-3-oxo-hexanoyl-ACP + acyl carrier protein + CO2  (cytosol)
   Genes: U79_RS05895 and U79_RS05890

28. 4-methyl-3-oxo-hexanoyl-ACPNADP+ oxidoreductase, EC 1.1.1.100
   4-methyl-3-oxo-hexanoyl-ACP + H+ + NADPH <-> 4-methyl-3-hydroxy-hexanoyl-ACP + NADP+  (cytosol)
   Genes: U79_RS07105

29. 4-methyl-3-hydroxy-hexanoyl-ACP hydro-lyase, EC 4.2.1.59
   4-methyl-3-hydroxy-hexanoyl-ACP -> 4-methyl-trans-hex-2-enoyl-ACP + H2O  (cytosol)

30. 4-methyl-trans-hex-2-enoyl-ACPNAD+ oxidoreductase (A-specific), EC 1.3.1.9
   4-methyl-trans-hex-2-enoyl-ACP + H+ + NADH -> 4-methyl-hexanoyl-ACP + NAD+  (cytosol)
   Genes: U79_RS06025

31. 4-methyl-hexanoyl-ACPmalonyl-[acyl-carrier-protein] C-acyltransferase (decarboxylating), EC 2.3.1.41
   4-methyl-hexanoyl-ACP + H+ + Malonyl-[acyl-carrier protein] -> 6-methyl-3-oxo-octanoyl-ACP + acyl carrier protein + CO2  (cytosol)
   Genes: U79_RS05895 and U79_RS05890

32. 6-methyl-3-oxo-octanoyl-ACPNADP+ oxidoreductase, EC 1.1.1.100
   6-methyl-3-oxo-octanoyl-ACP + H+ + NADPH <-> 6-methyl-3-hydroxy-octanoyl-ACP + NADP+  (cytosol)
   Genes: U79_RS07105

33. 6-methyl-3-hydroxy-octanoyl-ACP hydro-lyase, EC 4.2.1.59
   6-methyl-3-hydroxy-octanoyl-ACP -> 6-methyl-trans-oct-2-enoyl-ACP + H2O  (cytosol)

34. 6-methyl-trans-oct-2-enoyl-ACPNAD+ oxidoreductase (A-specific), EC 1.3.1.9
   6-methyl-trans-oct-2-enoyl-ACP + H+ + NADH -> 6-methyl-octanoyl-ACP + NAD+  (cytosol)
   Genes: U79_RS06025

35. 6-methyl-octanoyl-ACPmalonyl-[acyl-carrier-protein] C-acyltransferase (decarboxylating), EC 2.3.1.41
   6-methyl-octanoyl-ACP + H+ + Malonyl-[acyl-carrier protein] -> 8-methyl-3-oxo-decanoyl-ACP + acyl carrier protein + CO2  (cytosol)
   Genes: U79_RS05895 and U79_RS05890

36. 8-methyl-3-oxo-decanoyl-ACPNADP+ oxidoreductase, EC 1.1.1.100
   8-methyl-3-oxo-decanoyl-ACP + H+ + NADPH <-> 8-methyl-3-hydroxy-decanoyl-ACP + NADP+  (cytosol)
   Genes: U79_RS07105

37. 8-methyl-3-hydroxy-decanoyl-ACP hydro-lyase, EC 4.2.1.59
   8-methyl-3-hydroxy-decanoyl-ACP -> 8-methyl-trans-dec-2-enoyl-ACP + H2O  (cytosol)

38. 8-methyl-trans-dec-2-enoyl-ACPNAD+ oxidoreductase (A-specific), EC 1.3.1.9
   8-methyl-trans-dec-2-enoyl-ACP + H+ + NADH -> 8-methyl-decanoyl-ACP + NAD+  (cytosol)
   Genes: U79_RS06025

39. 8-methyl-decanoyl-ACPmalonyl-[acyl-carrier-protein] C-acyltransferase (decarboxylating), EC 2.3.1.41
   8-methyl-decanoyl-ACP + H+ + Malonyl-[acyl-carrier protein] -> 10-methyl-3-oxo-dodecanoyl-ACP + acyl carrier protein + CO2  (cytosol)
   Genes: U79_RS05895 and U79_RS05890

40. 10-methyl-3-oxo-dodecanoyl-ACPNADP+ oxidoreductase, EC 1.1.1.100
   10-methyl-3-oxo-dodecanoyl-ACP + H+ + NADPH <-> 10-methyl-3-hydroxy-dodecanoyl-ACP + NADP+  (cytosol)
   Genes: U79_RS07105

41. 10-methyl-3-hydroxy-dodecanoyl-ACP hydro-lyase, EC 4.2.1.59
   10-methyl-3-hydroxy-dodecanoyl-ACP -> 10-methyl-trans-dodec-2-enoyl-ACP + H2O  (cytosol)

42. 10-methyl-trans-dodec-2-enoyl-ACPNAD+ oxidoreductase (A-specific), EC 1.3.1.9
   10-methyl-trans-dodec-2-enoyl-ACP + H+ + NADH -> 10-methyl-dodecanoyl-ACP + NAD+  (cytosol)
   Genes: U79_RS06025

43. 10-methyl-dodecanoyl-ACPmalonyl-[acyl-carrier-protein] C-acyltransferase (decarboxylating), EC 2.3.1.41
   10-methyl-dodecanoyl-ACP + H+ + Malonyl-[acyl-carrier protein] -> 12-methyl-3-oxo-tetra-decanoyl-ACP + acyl carrier protein + CO2  (cytosol)
   Genes: U79_RS05890 and U79_RS05895

44. 12-methyl-3-oxo-tetra-decanoyl-ACPNADP+ oxidoreductase, EC 1.1.1.100
   12-methyl-3-oxo-tetra-decanoyl-ACP + H+ + NADPH <-> 12-methyl-3-hydroxy-tetra-decanoyl-ACP + NADP+  (cytosol)
   Genes: U79_RS07105

45. 12-methyl-3-hydroxy-tetra-decanoyl-ACP hydro-lyase, EC 4.2.1.59
   12-methyl-3-hydroxy-tetra-decanoyl-ACP -> 12-methyl-trans-tetra-dec-2-enoyl-ACP + H2O  (cytosol)

46. 12-methyl-trans-tetra-dec-2-enoyl-ACPNAD+ oxidoreductase (A-specific), EC 1.3.1.9
   12-methyl-trans-tetra-dec-2-enoyl-ACP + H+ + NADH -> 12-methyl-tetra-decanoyl-ACP + NAD+  (cytosol)
   Genes: U79_RS06025

47. 12-methyl-tetra-decanoyl-ACPmalonyl-[acyl-carrier-protein] C-acyltransferase (decarboxylating), EC 2.3.1.41
   12-methyl-tetra-decanoyl-ACP + H+ + Malonyl-[acyl-carrier protein] -> 14-methyl-3-oxo-hexa-decanoyl-ACP + acyl carrier protein + CO2  (cytosol)
   Genes: U79_RS05895 and U79_RS05890

48. 14-methyl-3-oxo-hexa-decanoyl-ACPNADP+ oxidoreductase, EC 1.1.1.100
   14-methyl-3-oxo-hexa-decanoyl-ACP + H+ + NADPH <-> 14-methyl-3-hydroxy-hexa-decanoyl-ACP + NADP+  (cytosol)
   Genes: U79_RS07105

49. 14-methyl-3-hydroxy-hexa-decanoyl-ACP hydro-lyase, EC 4.2.1.59
   14-methyl-3-hydroxy-hexa-decanoyl-ACP -> 14-methyl-trans-hexa-dec-2-enoyl-ACP + H2O  (cytosol)

50. 14-methyl-trans-hexa-dec-2-enoyl-ACPNAD+ oxidoreductase (A-specific), EC 1.3.1.9
   14-methyl-trans-hexa-dec-2-enoyl-ACP + H+ + NADH -> 14-methyl-hexa-decanoyl-ACP + NAD+  (cytosol)
   Genes: U79_RS06025

51. acyl-CoA dehydrogenase (octanoyl-CoA), reversed, EC 1.3.8.7, 1.3.8.8
   H+ + NADH + trans-Oct-2-enoyl-CoA -> NAD+ + Octanoyl-CoA (n-C8:0CoA)  (cytosol)
   Genes: U79_RS15240 or U79_RS12275

52. acyl-CoA dehydrogenase (decanoyl-CoA), reversed, EC 1.3.8.7, 1.3.8.8
   trans-Dec-2-enoyl-CoA + H+ + NADH -> Decanoyl-CoA (n-C10:0CoA) + NAD+  (cytosol)
   Genes: U79_RS15240 or U79_RS12275

53. acyl-CoA dehydrogenase (dodecanoyl-CoA), reversed, EC 1.3.8.7, 1.3.8.8
   trans-Dodec-2-enoyl-CoA + H+ + NADH -> Dodecanoyl-CoA (n-C12:0CoA) + NAD+  (cytosol)
   Genes: U79_RS15240 or U79_RS12275

54. acyl-CoA dehydrogenase (tetradecanoyl-CoA), reversed, EC 1.3.8.7, 1.3.8.8
   H+ + NADH + trans-Tetradec-2-enoyl-CoA -> NAD+ + Tetradecanoyl-CoA (n-C14:0CoA)  (cytosol)
   Genes: U79_RS12275 or U79_RS15240

55. acyl-CoA dehydrogenase (hexadecanoyl-CoA), irreversible, EC 1.3.8.7, 1.3.8.8
   H+ + trans-Hexadec-2-enoyl-CoA + NADH -> NAD+ + Palmitoyl-CoA (n-C16:0CoA)  (cytosol)
   Genes: U79_RS12275 or U79_RS15240

56. 10-methyl-trans-undec-2-enoyl-ACPNAD+ oxidoreductase (A-specific), EC 1.3.1.9
   10-methyl-trans-undec-2-enoyl-ACP + H+ + NADH -> 10-methyl-undecanoyl-ACP + NAD+  (cytosol)
   Genes: U79_RS06025

57. 10-methyl-undecanoyl-ACPmalonyl-[acyl-carrier-protein] C-acyltransferase (decarboxylating), EC 2.3.1.41
   10-methyl-undecanoyl-ACP + H+ + Malonyl-[acyl-carrier protein] -> 12-methyl-3-oxo-tridecanoyl-ACP + acyl carrier protein + CO2  (cytosol)
   Genes: U79_RS05890 and U79_RS05895

58. 12-methyl-3-oxo-tridecanoyl-ACPNADP+ oxidoreductase, EC 1.1.1.100
   12-methyl-3-oxo-tridecanoyl-ACP + H+ + NADPH <-> 12-methyl-3-hydroxy-tridecanoyl-ACP + NADP+  (cytosol)
   Genes: U79_RS07105

59. 12-methyl-trans-tridec-2-enoyl-ACPNAD+ oxidoreductase (A-specific), EC 1.3.1.9
   12-methyl-trans-tridec-2-enoyl-ACP + H+ + NADH -> 12-methyl-tridecanoyl-ACP + NAD+  (cytosol)
   Genes: U79_RS06025

60. 12-methyl-tridecanoyl-ACPmalonyl-[acyl-carrier-protein] C-acyltransferase (decarboxylating), EC 2.3.1.41
   12-methyl-tridecanoyl-ACP + H+ + Malonyl-[acyl-carrier protein] -> 14-methyl-3-oxo-pentadecanoyl-ACP + acyl carrier protein + CO2  (cytosol)
   Genes: U79_RS05895 and U79_RS05890

61. 14-methyl-3-oxo-pentadecanoyl-ACPNADP+ oxidoreductase, EC 1.1.1.100
   14-methyl-3-oxo-pentadecanoyl-ACP + H+ + NADPH <-> 14-methyl-3-hydroxy-pentadecanoyl-ACP + NADP+  (cytosol)
   Genes: U79_RS07105

62. 14-methyl-trans-pentadec-2-enoyl-ACPNAD+ oxidoreductase (A-specific), EC 1.3.1.9
   14-methyl-trans-pentadec-2-enoyl-ACP + H+ + NADH -> 14-methyl-pentadecanoyl-ACP + NAD+  (cytosol)
   Genes: U79_RS06025

63. 4-methyl-trans-pent-2-enoyl-ACPNAD+ oxidoreductase (A-specific), EC 1.3.1.9
   4-methyl-trans-pent-2-enoyl-ACP + H+ + NADH -> 4-methyl-pentanoyl-ACP + NAD+  (cytosol)
   Genes: U79_RS06025

64. 4-methyl-pentanoyl-ACPmalonyl-[acyl-carrier-protein] C-acyltransferase (decarboxylating), EC 2.3.1.41
   4-methyl-pentanoyl-ACP + H+ + Malonyl-[acyl-carrier protein] -> 6-methyl-3-oxo-heptanoyl-ACP + acyl carrier protein + CO2  (cytosol)
   Genes: U79_RS05895 and U79_RS05890

65. 6-methyl-3-oxo-heptanoyl-ACPNADP+ oxidoreductase, EC 1.1.1.100
   6-methyl-3-oxo-heptanoyl-ACP + H+ + NADPH <-> 6-methyl-3-hydroxy-heptanoyl-ACP + NADP+  (cytosol)
   Genes: U79_RS07105

66. 6-methyl-trans-hept-2-enoyl-ACPNAD+ oxidoreductase (A-specific), EC 1.3.1.9
   6-methyl-trans-hept-2-enoyl-ACP + H+ + NADH -> 6-methyl-heptanoyl-ACP + NAD+  (cytosol)
   Genes: U79_RS06025

67. 6-methyl-heptanoyl-ACPmalonyl-[acyl-carrier-protein] C-acyltransferase (decarboxylating), EC 2.3.1.41
   6-methyl-heptanoyl-ACP + H+ + Malonyl-[acyl-carrier protein] -> 8-methyl-3-oxo-nonanoyl-ACP + acyl carrier protein + CO2  (cytosol)
   Genes: U79_RS05895 and U79_RS05890

68. 8-methyl-3-oxo-nonanoyl-ACPNADP+ oxidoreductase, EC 1.1.1.100
   8-methyl-3-oxo-nonanoyl-ACP + H+ + NADPH <-> 8-methyl-3-hydroxy-nonanoyl-ACP + NADP+  (cytosol)
   Genes: U79_RS07105

69. 8-methyl-trans-non-2-enoyl-ACPNAD+ oxidoreductase (A-specific), EC 1.3.1.9
   8-methyl-trans-non-2-enoyl-ACP + H+ + NADH -> 8-methyl-nonanoyl-ACP + NAD+  (cytosol)
   Genes: U79_RS06025

70. 8-methyl-nonanoyl-ACPmalonyl-[acyl-carrier-protein] C-acyltransferase (decarboxylating), EC 2.3.1.41
   8-methyl-nonanoyl-ACP + H+ + Malonyl-[acyl-carrier protein] -> 10-methyl-3-oxo-undecanoyl-ACP + acyl carrier protein + CO2  (cytosol)
   Genes: U79_RS05890 and U79_RS05895

71. 10-methyl-3-oxo-undecanoyl-ACPNADP+ oxidoreductase, EC 1.1.1.100
   10-methyl-3-oxo-undecanoyl-ACP + H+ + NADPH <-> 10-methyl-3-hydroxy-undecanoyl-ACP + NADP+  (cytosol)
   Genes: U79_RS07105

72. Fatty-Acid- Coenzyme A Ligase (Tetradecanoate), EC 6.2.1.3
   ATP + CoA + tetradecanoate (n-C14:0) -> AMP + Diphosphate + Tetradecanoyl-CoA (n-C14:0CoA)  (cytosol)
   Genes: U79_RS04365 or U79_RS15260 or U79_RS15495

73. C160 Fatty Acid Activation, EC 6.2.1.3
   ATP + CoA + Hexadecanoate (n-C16:0) -> AMP + Palmitoyl-CoA (n-C16:0CoA) + Diphosphate  (cytosol)
   Genes: U79_RS15495 or U79_RS15260 or U79_RS04365

74. Fatty-Acid- Coenzyme A Ligase (Hexadecenoate)
   ATP + CoA + Hexadecenoate (n-C16:1) <-> AMP + Hexadecenoyl-CoA (n-C16:1CoA) + Diphosphate  (cytosol)
   Genes: U79_RS04365 or U79_RS15260 or U79_RS15495

75. C180 Fatty Acid Activation, EC 6.2.1.3
   ATP + CoA + octadecanoate (n-C18:0) -> AMP + Diphosphate + Stearoyl-CoA (n-C18:0CoA)  (cytosol)
   Genes: U79_RS15495 or U79_RS15260 or U79_RS04365

76. C181 Fatty Acid Activation, EC 6.2.1.3
   ATP + CoA + octadecenoate (n-C18:1) -> AMP + Octadecenoyl-CoA (n-C18:1CoA) + Diphosphate  (cytosol)
   Genes: U79_RS04365 or U79_RS15260 or U79_RS15495

77. fatty-acid--CoA ligase (ANTEISO15), EC 6.2.1.3
   ATP + CoA + Fatty acid (Anteiso-C15:0) <-> fa4coa,Anteiso-C15:0 CoA Anteisopentadecanoyl-CoA + AMP + Diphosphate  (cytosol)
   Genes: U79_RS04365 or U79_RS15495 or U79_RS15260

78. fatty-acid--CoA ligase (ANTEISO17), EC 6.2.1.3
   ATP + CoA + Fatty acid (Anteiso-C17:0) <-> fa12coa,Anteiso-C17:0 CoA Anteisoheptadecanoyl-CoA + AMP + Diphosphate  (cytosol)
   Genes: U79_RS04365 or U79_RS15495 or U79_RS15260

79. fatty-acid--CoA ligase (ISO14), EC 6.2.1.3
   ATP + CoA + Fatty acid (Iso-C14:0) <-> AMP + fa1coa,Iso-C14:0 CoA Isotetradecanoyl-CoA + Diphosphate  (cytosol)
   Genes: U79_RS15495 or U79_RS15260 or U79_RS04365

80. fatty-acid--CoA ligase (ISO15), EC 6.2.1.3
   ATP + CoA + Fatty acid (Iso-C15:0) <-> AMP + fa3coa,Iso-C15:0 CoA Isopentadecanoyl-CoA + Diphosphate  (cytosol)
   Genes: U79_RS04365 or U79_RS15260 or U79_RS15495

81. fatty-acid--CoA ligase (ISO16), EC 6.2.1.3
   ATP + CoA + Fatty acid (iso-C16:0) <-> AMP + fa6coa,Iso-C16:0 CoA Isohexadecanoyl-CoA + Diphosphate  (cytosol)
   Genes: U79_RS15260 or U79_RS15495 or U79_RS04365

82. fatty-acid--CoA ligase (ISO17), EC 6.2.1.3
   ATP + CoA + Fatty acid (Iso-C17:0) <-> AMP + fa11coa, Iso-C17:0 CoA Isoheptadecanoyl-CoA + Diphosphate  (cytosol)
   Genes: U79_RS04365 or U79_RS15495 or U79_RS15260

83. 3-hydroxyacyl-CoA dehydrogenase (acetoacetyl-CoA), EC 1.1.1.35
   Acetoacetyl-CoA + H+ + NADH <-> (S)-3-hydroxybutanoyl-CoA(4-) + NAD+  (cytosol)
   Genes: unknown gene and U79_RS12580

84. 3-hydroxyacyl-CoA dehydrogenase (3-oxohexanoyl-CoA), EC 1.1.1.35
   3-Oxohexanoyl-CoA + H+ + NADH <-> (S)-3-Hydroxyhexanoyl-CoA + NAD+  (cytosol)
   Genes: unknown gene and U79_RS12580

85. 3-hydroxyacyl-CoA dehydrogenase (3-oxooctanoyl-CoA), EC 1.1.1.35
   3-Oxooctanoyl-CoA + H+ + NADH <-> (S)-3-Hydroxyoctanoyl-CoA + NAD+  (cytosol)
   Genes: U79_RS12580 and unknown gene

86. 3-hydroxyacyl-CoA dehydrogenase (3-oxodecanoyl-CoA), EC 1.1.1.35
   3-Oxodecanoyl-CoA + H+ + NADH <-> (S)-3-Hydroxydecanoyl-CoA + NAD+  (cytosol)
   Genes: unknown gene and U79_RS12580

87. 3-hydroxyacyl-CoA dehydrogenase (3-oxododecanoyl-CoA), EC 1.1.1.35
   3-Oxododecanoyl-CoA + H+ + NADH <-> (S)-3-Hydroxydodecanoyl-CoA + NAD+  (cytosol)
   Genes: U79_RS12580 and unknown gene

88. 3-hydroxyacyl-CoA dehydrogenase (3-oxotetradecanoyl-CoA), EC 1.1.1.35
   3-Oxotetradecanoyl-CoA + H+ + NADH <-> (S)-3-Hydroxytetradecanoyl-CoA + NAD+  (cytosol)
   Genes: U79_RS12580 and unknown gene

89. 3-hydroxyacyl-CoA dehydrogenase (3-oxohexadecanoyl-CoA), EC 1.1.1.35
   3-oxopalmitoyl-CoA(4-) + H+ + NADH <-> (S)-3-Hydroxyhexadecanoyl-CoA + NAD+  (cytosol)
   Genes: U79_RS12580 and unknown gene

90. 3-hydroxyacyl-CoA dehydrogenase (2-Methylacetoacetyl-CoA), EC 1.1.1.35
   (2S,3S)-3-hydroxy-2-methylbutanoyl-CoA(4-) + NAD+ <-> 2-methylacetoacetyl-CoA(4-) + H+ + NADH  (cytosol)
   Genes: unknown gene and U79_RS12580

91. 3-hydroxyadipyl-CoA dehydrogenase (NADH), EC 1.1.1.35
   (3S)-3-Hydroxyadipyl-CoA + NAD+ -> H+ + NADH + 3-Oxoadipyl-CoA  (cytosol)
   Genes: unknown gene and U79_RS12580

92. beta-ketoacyl-ACP synthase, EC 2.3.1.41
   Acetyl-ACP + H+ + Malonyl-[acyl-carrier protein] -> acyl carrier protein + Acetoacetyl-ACP + CO2  (cytosol)
   Genes: U79_RS05895 and U79_RS05890

93. 3-oxoacyl-[acyl-carrier-protein] reductase (n-C4:0), EC 1.1.1.100
   Acetoacetyl-ACP + H+ + NADPH <-> (3R)-3-Hydroxyacyl-[acyl-carrier protein] + NADP+  (cytosol)
   Genes: U79_RS07105

94. 3-hydroxyacyl-[acyl-carrier-protein] dehydratase (n-C4:0), EC 4.2.1.59
   (3R)-3-Hydroxyacyl-[acyl-carrier protein] -> But-2-enoyl-[acyl-carrier protein] + H2O  (cytosol)

95. enoyl-[acyl-carrier-protein] reductase (NADH) (n-C4:0), EC 1.3.1.9
   But-2-enoyl-[acyl-carrier protein] + H+ + NADH -> Butyryl-ACP (n-C4:0ACP) + NAD+  (cytosol)
   Genes: U79_RS06025

96. 3-oxoacyl-[acyl-carrier-protein] synthase (n-C6:0), EC 2.3.1.41
   Butyryl-ACP (n-C4:0ACP) + H+ + Malonyl-[acyl-carrier protein] -> 3-Oxohexanoyl-[acyl-carrier protein] + acyl carrier protein + CO2  (cytosol)
   Genes: U79_RS05895 and U79_RS05890

97. 3-oxoacyl-[acyl-carrier-protein] reductase (n-C6:0), EC 1.1.1.100
   3-Oxohexanoyl-[acyl-carrier protein] + H+ + NADPH <-> (R)-3-Hydroxyhexanoyl-[acyl-carrier protein] + NADP+  (cytosol)
   Genes: U79_RS07105

98. 3-hydroxyacyl-[acyl-carrier-protein] dehydratase (n-C6:0), EC 4.2.1.59
   (R)-3-Hydroxyhexanoyl-[acyl-carrier protein] -> H2O + trans-Hex-2-enoyl-[acyl-carrier protein]  (cytosol)

99. enoyl-[acyl-carrier-protein] reductase (NADH) (n-C6:0), EC 1.3.1.9
   H+ + NADH + trans-Hex-2-enoyl-[acyl-carrier protein] -> Hexanoyl-ACP (n-C6:0ACP) + NAD+  (cytosol)
   Genes: U79_RS06025

100. 3-oxoacyl-[acyl-carrier-protein] synthase (n-C8:0), EC 2.3.1.41
   H+ + Hexanoyl-ACP (n-C6:0ACP) + Malonyl-[acyl-carrier protein] -> 3-Oxooctanoyl-[acyl-carrier protein] + acyl carrier protein + CO2  (cytosol)
   Genes: U79_RS05890 and U79_RS05895

101. 3-oxoacyl-[acyl-carrier-protein] reductase (n-C8:0), EC 1.1.1.100
   3-Oxooctanoyl-[acyl-carrier protein] + H+ + NADPH <-> (R)-3-Hydroxyoctanoyl-[acyl-carrier protein] + NADP+  (cytosol)
   Genes: U79_RS07105

102. 3-hydroxyacyl-[acyl-carrier-protein] dehydratase (n-C8:0), EC 4.2.1.59
   (R)-3-Hydroxyoctanoyl-[acyl-carrier protein] -> H2O + trans-Oct-2-enoyl-[acyl-carrier protein]  (cytosol)

103. enoyl-[acyl-carrier-protein] reductase (NADH) (n-C8:0), EC 1.3.1.9
   H+ + NADH + trans-Oct-2-enoyl-[acyl-carrier protein] -> NAD+ + Octanoyl-ACP (n-C8:0ACP)  (cytosol)
   Genes: U79_RS06025

104. 3-oxoacyl-[acyl-carrier-protein] synthase (n-C10:0), EC 2.3.1.41
   H+ + Malonyl-[acyl-carrier protein] + Octanoyl-ACP (n-C8:0ACP) -> 3-Oxodecanoyl-[acyl-carrier protein] + acyl carrier protein + CO2  (cytosol)
   Genes: U79_RS05895 and U79_RS05890

105. 3-oxoacyl-[acyl-carrier-protein] reductase (n-C10:0), EC 1.1.1.100
   3-Oxodecanoyl-[acyl-carrier protein] + H+ + NADPH <-> (R)-3-Hydroxydecanoyl-[acyl-carrier protein] + NADP+  (cytosol)
   Genes: U79_RS07105

106. 3-hydroxyacyl-[acyl-carrier-protein] dehydratase (n-C10:0), EC 4.2.1.59
   (R)-3-Hydroxydecanoyl-[acyl-carrier protein] -> H2O + trans-Dec-2-enoyl-[acyl-carrier protein]  (cytosol)

107. enoyl-[acyl-carrier-protein] reductase (NADH) (n-C10:0), EC 1.3.1.9
   H+ + NADH + trans-Dec-2-enoyl-[acyl-carrier protein] -> Decanoyl-ACP (n-C10:0ACP) + NAD+  (cytosol)
   Genes: U79_RS06025

108. 3-oxoacyl-[acyl-carrier-protein] synthase (n-C12:0), EC 2.3.1.41
   Decanoyl-ACP (n-C10:0ACP) + H+ + Malonyl-[acyl-carrier protein] -> 3-Oxododecanoyl-[acyl-carrier protein] + acyl carrier protein + CO2  (cytosol)
   Genes: U79_RS05890 and U79_RS05895

109. 3-oxoacyl-[acyl-carrier-protein] reductase (n-C12:0), EC 1.1.1.100
   3-Oxododecanoyl-[acyl-carrier protein] + H+ + NADPH <-> (R)-3-Hydroxydodecanoyl-[acyl-carrier protein] + NADP+  (cytosol)
   Genes: U79_RS07105

110. 3-hydroxyacyl-[acyl-carrier-protein] dehydratase (n-C12:0), EC 4.2.1.59
   (R)-3-Hydroxydodecanoyl-[acyl-carrier protein] -> H2O + trans-Dodec-2-enoyl-[acyl-carrier protein]  (cytosol)

111. enoyl-[acyl-carrier-protein] reductase (NADH) (n-C12:0), EC 1.3.1.9
   H+ + NADH + trans-Dodec-2-enoyl-[acyl-carrier protein] -> Dodecanoyl-ACP (n-C12:0ACP) + NAD+  (cytosol)
   Genes: U79_RS06025

112. 3-oxoacyl-[acyl-carrier-protein] synthase (n-C14:0), EC 2.3.1.41
   Dodecanoyl-ACP (n-C12:0ACP) + H+ + Malonyl-[acyl-carrier protein] -> 3-Oxotetradecanoyl-[acyl-carrier protein] + acyl carrier protein + CO2  (cytosol)
   Genes: U79_RS05895 and U79_RS05890

113. 3-oxoacyl-[acyl-carrier-protein] reductase (n-C14:0), EC 1.1.1.100
   3-Oxotetradecanoyl-[acyl-carrier protein] + H+ + NADPH <-> (R)-3-Hydroxytetradecanoyl-[acyl-carrier protein] + NADP+  (cytosol)
   Genes: U79_RS07105

114. 3-hydroxyacyl-[acyl-carrier-protein] dehydratase (n-C14:0), EC 4.2.1.59
   (R)-3-Hydroxytetradecanoyl-[acyl-carrier protein] -> H2O + trans-Tetradec-2-enoyl-[acyl-carrier protein]  (cytosol)

115. enoyl-[acyl-carrier-protein] reductase (NADH) (n-C14:0), EC 1.3.1.9
   H+ + NADH + trans-Tetradec-2-enoyl-[acyl-carrier protein] -> Myristoyl-ACP (n-C14:0ACP) + NAD+  (cytosol)
   Genes: U79_RS06025

116. 3-oxoacyl-[acyl-carrier-protein] synthase (n-C16:0), EC 2.3.1.41
   H+ + Malonyl-[acyl-carrier protein] + Myristoyl-ACP (n-C14:0ACP) -> 3-Oxohexadecanoyl-[acyl-carrier protein] + acyl carrier protein + CO2  (cytosol)
   Genes: U79_RS05890 and U79_RS05895

117. 3-oxoacyl-[acyl-carrier-protein] reductase (n-C16:0), EC 1.1.1.100
   3-Oxohexadecanoyl-[acyl-carrier protein] + H+ + NADPH <-> R-3-hydroxypalmitoyl-[acyl-carrier protein] + NADP+  (cytosol)
   Genes: U79_RS07105

118. 3-hydroxyacyl-[acyl-carrier-protein] dehydratase (n-C16:0), EC 4.2.1.59
   R-3-hydroxypalmitoyl-[acyl-carrier protein] -> H2O + trans-Hexadec-2-enoyl-[acyl-carrier protein]  (cytosol)

119. enoyl-[acyl-carrier-protein] reductase (NADH) (n-C16:0), EC 1.3.1.9
   H+ + NADH + trans-Hexadec-2-enoyl-[acyl-carrier protein] -> NAD+ + Palmitoyl-ACP (n-C16:0ACP)  (cytosol)
   Genes: U79_RS06025

120. 3-oxoacyl-[acyl-carrier-protein] synthase (n-C18:0), EC 2.3.1.41
   H+ + Malonyl-[acyl-carrier protein] + Palmitoyl-ACP (n-C16:0ACP) -> 3-Oxooctadecanoyl-[acyl-carrier protein] + acyl carrier protein + CO2  (cytosol)
   Genes: U79_RS05895 and U79_RS05890

121. 3-oxoacyl-[acyl-carrier-protein] reductase (n-C18:0), EC 1.1.1.100
   3-Oxooctadecanoyl-[acyl-carrier protein] + H+ + NADPH <-> (R)-3-Hydroxyoctadecanoyl-[acyl-carrier protein] + NADP+  (cytosol)
   Genes: U79_RS07105

122. 3-hydroxyacyl-[acyl-carrier-protein] dehydratase (n-C18:0), EC 4.2.1.59
   (R)-3-Hydroxyoctadecanoyl-[acyl-carrier protein] -> H2O + trans-octadec-2-enoyl-[acyl-carrier protein]  (cytosol)

123. enoyl-[acyl-carrier-protein] reductase (NADH) (n-C18:0), EC 1.3.1.9
   H+ + NADH + trans-octadec-2-enoyl-[acyl-carrier protein] -> NAD+ + Octadecanoyl-ACP (n-C18:0ACP)  (cytosol)
   Genes: U79_RS06025

Genes: U79_RS07105, U79_RS05895, U79_RS05890, U79_RS15240, U79_RS12275, U79_RS06025, U79_RS04365, U79_RS15260, U79_RS15495, U79_RS12580

Subsystem: Fatty acid synthesis